One subsystem of AGORA2 Helicobacter pylori v225d, a genome-scale metabolic model of Helicobacter pylori v225d, version 2.01: 7 reactions and 7 genes.
Reactions are grouped by the subsystem they have in other AGORA2 strains.

reaction | equation | compartment | EC | gene rule | PMID
3, 4-Dihydroxyphenylethyleneglycol:NAD+ Oxidoreductase | 3,4-Dihydroxymandelaldehyde + H+ + NADH <=> 3,4-Dihydroxyphenylethyleneglycol + NAD+ | cytoplasm | 1.1.1.1 | HPV225_RS05235 | -
Arogenate dehydrogenase (NAD+) | L-Arogenate + NAD+ <=> CO2 + NADH + L-tyrosine | cytoplasm | 1.3.1.43 | 637913.3.1398_24.peg | -
Tyrosine Transaminase | 2-Oxoglutarate + L-tyrosine <=> 3-(4-hydroxyphenyl)pyruvate + L-glutamate | cytoplasm | 2.6.1.1, 2.6.1.5, 2.6.1.57, 2.6.1.9 | 637913.3.676_10_21.peg | -
3-Maleylpyruvate cis-trans-isomerase | Maleylpyruvate <=> 3-Fumarylpyruvate | cytoplasm | - | WP_041169226.1 | -
prephenate dehydrogenase | NAD+ + Prephenate => 3-(4-hydroxyphenyl)pyruvate + CO2 + NADH | cytoplasm | 1.3.1.12 | 637913.3.1398_24.peg | -
PrephenateNADP+ oxidoreductase(decarboxylating) | NADP+ + Prephenate => 3-(4-hydroxyphenyl)pyruvate + CO2 + NADPH | cytoplasm | 1.3.1.13 | HPV225_RS06625 or WP_000643537.1 | -
ATP:[protein]-L-tyrosine O-phosphotransferase (receptor-type) | ATP + H+ + Protein tyrosine <=> Protein Tyrosine Phosphate + ADP | cytoplasm | - | WP_001168571.1 | -

Subsystem: Tyrosine metabolism